A KEGG organism pathway
Organism: Allochromatium vinosum (Prokaryotes > Bacteria > other Gammaproteobacteria > Allochromatium)
Projected from a reference pathway through KEGG orthologs, so not all of it need apply to this organism.

Reaction sequence 1
1) Acetyl-[acyl-carrier protein] + Malonyl-[acyl-carrier protein] => Acetoacetyl-[acp]. Acetyl-[acyl-carrier protein] + Malonyl-[acyl-carrier protein] <=> Acetoacetyl-[acp] + CO2 + Acyl-carrier protein (R04355, EC 2.3.1.179). Catalysed by 3-oxoacyl-[acyl-carrier-protein] synthase II: Alvin_1889.
2) Acetoacetyl-[acp] => (3R)-3-Hydroxybutanoyl-[acyl-carrier protein]. (3R)-3-Hydroxybutanoyl-[acyl-carrier protein] + NADP+ <=> Acetoacetyl-[acp] + NADPH + H+ (R04533, EC 1.1.1.100). Catalysed by 3-oxoacyl-[acyl-carrier protein] reductase: Alvin_1558, Alvin_1559, Alvin_1891.
3) (3R)-3-Hydroxybutanoyl-[acyl-carrier protein] => But-2-enoyl-[acyl-carrier protein]. (3R)-3-Hydroxybutanoyl-[acyl-carrier protein] <=> But-2-enoyl-[acyl-carrier protein] + H2O (R04428, EC 4.2.1.59). Catalysed by 3-hydroxyacyl-[acyl-carrier protein] dehydratase / trans-2-decenoyl-[acyl-carrier protein] isomerase: Alvin_1216; 3-hydroxyacyl-[acyl-carrier-protein] dehydratase: Alvin_2055.
4) But-2-enoyl-[acyl-carrier protein] => Butyryl-[acp]. Butyryl-[acp] + NAD+ <=> But-2-enoyl-[acyl-carrier protein] + NADH + H+ (R04429, EC 1.3.1.9). Catalysed by enoyl-[acyl-carrier protein] reductase I: Alvin_1429. Alternatively: Butyryl-[acp] + NADP+ <=> But-2-enoyl-[acyl-carrier protein] + NADPH + H+ (R04430, EC 1.3.1.10). Catalysed by enoyl-[acyl-carrier protein] reductase I: Alvin_1429.
5) Butyryl-[acp] + Malonyl-[acyl-carrier protein] => 3-Oxohexanoyl-[acp]. Butyryl-[acp] + Malonyl-[acyl-carrier protein] <=> 3-Oxohexanoyl-[acp] + CO2 + Acyl-carrier protein (R04952, EC 2.3.1.179). Catalysed by 3-oxoacyl-[acyl-carrier-protein] synthase II: Alvin_1889.
6) 3-Oxohexanoyl-[acp] => (3R)-3-Hydroxyhexanoyl-[acyl-carrier protein]. (3R)-3-Hydroxyhexanoyl-[acyl-carrier protein] + NADP+ <=> 3-Oxohexanoyl-[acp] + NADPH + H+ (R04953, EC 1.1.1.100). Catalysed by 3-oxoacyl-[acyl-carrier protein] reductase: Alvin_1558, Alvin_1559, Alvin_1891.
7) (3R)-3-Hydroxyhexanoyl-[acyl-carrier protein] => trans-Hex-2-enoyl-[acp]. (3R)-3-Hydroxyhexanoyl-[acyl-carrier protein] <=> trans-Hex-2-enoyl-[acp] + H2O (R04954, EC 4.2.1.59). Catalysed by 3-hydroxyacyl-[acyl-carrier protein] dehydratase / trans-2-decenoyl-[acyl-carrier protein] isomerase: Alvin_1216; 3-hydroxyacyl-[acyl-carrier-protein] dehydratase: Alvin_2055.
8) trans-Hex-2-enoyl-[acp] => Hexanoyl-[acp]. Hexanoyl-[acp] + NAD+ <=> trans-Hex-2-enoyl-[acp] + NADH + H+ (R04955, EC 1.3.1.9). Catalysed by enoyl-[acyl-carrier protein] reductase I: Alvin_1429. Alternatively: Hexanoyl-[acp] + NADP+ <=> trans-Hex-2-enoyl-[acp] + NADPH + H+ (R04956, EC 1.3.1.10). Catalysed by enoyl-[acyl-carrier protein] reductase I: Alvin_1429.
9) Hexanoyl-[acp] + Malonyl-[acyl-carrier protein] => 3-Oxooctanoyl-[acp]. Hexanoyl-[acp] + Malonyl-[acyl-carrier protein] <=> 3-Oxooctanoyl-[acp] + CO2 + Acyl-carrier protein (R04957, EC 2.3.1.179). Catalysed by 3-oxoacyl-[acyl-carrier-protein] synthase II: Alvin_1889.
10) 3-Oxooctanoyl-[acp] => (3R)-3-Hydroxyoctanoyl-[acyl-carrier protein]. (3R)-3-Hydroxyoctanoyl-[acyl-carrier protein] + NADP+ <=> 3-Oxooctanoyl-[acp] + NADPH + H+ (R04536, EC 1.1.1.100). Catalysed by 3-oxoacyl-[acyl-carrier protein] reductase: Alvin_1558, Alvin_1559, Alvin_1891.
11) (3R)-3-Hydroxyoctanoyl-[acyl-carrier protein] => trans-Oct-2-enoyl-[acp]. (3R)-3-Hydroxyoctanoyl-[acyl-carrier protein] <=> trans-Oct-2-enoyl-[acp] + H2O (R04537, EC 4.2.1.59). Catalysed by 3-hydroxyacyl-[acyl-carrier protein] dehydratase / trans-2-decenoyl-[acyl-carrier protein] isomerase: Alvin_1216; 3-hydroxyacyl-[acyl-carrier-protein] dehydratase: Alvin_2055.
12) trans-Oct-2-enoyl-[acp] => Octanoyl-[acp]. Octanoyl-[acp] + NAD+ <=> trans-Oct-2-enoyl-[acp] + NADH + H+ (R04958, EC 1.3.1.9). Catalysed by enoyl-[acyl-carrier protein] reductase I: Alvin_1429. Alternatively: Octanoyl-[acp] + NADP+ <=> trans-Oct-2-enoyl-[acp] + NADPH + H+ (R04959, EC 1.3.1.10). Catalysed by enoyl-[acyl-carrier protein] reductase I: Alvin_1429.
13) Octanoyl-[acp] + Malonyl-[acyl-carrier protein] => 3-Oxodecanoyl-[acp]. Octanoyl-[acp] + Malonyl-[acyl-carrier protein] <=> 3-Oxodecanoyl-[acp] + CO2 + Acyl-carrier protein (R04960, EC 2.3.1.179). Catalysed by 3-oxoacyl-[acyl-carrier-protein] synthase II: Alvin_1889.
14) 3-Oxodecanoyl-[acp] => (3R)-3-Hydroxydecanoyl-[acyl-carrier protein]. (3R)-3-Hydroxydecanoyl-[acyl-carrier protein] + NADP+ <=> 3-Oxodecanoyl-[acp] + NADPH (R04534, EC 1.1.1.100). Catalysed by 3-oxoacyl-[acyl-carrier protein] reductase: Alvin_1558, Alvin_1559, Alvin_1891.
15) (3R)-3-Hydroxydecanoyl-[acyl-carrier protein] => trans-Dec-2-enoyl-[acp]. (3R)-3-Hydroxydecanoyl-[acyl-carrier protein] <=> trans-Dec-2-enoyl-[acp] + H2O (R04535, EC 4.2.1.59). Catalysed by 3-hydroxyacyl-[acyl-carrier protein] dehydratase / trans-2-decenoyl-[acyl-carrier protein] isomerase: Alvin_1216; 3-hydroxyacyl-[acyl-carrier-protein] dehydratase: Alvin_2055.
16) trans-Dec-2-enoyl-[acp] => Decanoyl-[acp]. Decanoyl-[acp] + NAD+ <=> trans-Dec-2-enoyl-[acp] + NADH + H+ (R04961, EC 1.3.1.9). Catalysed by enoyl-[acyl-carrier protein] reductase I: Alvin_1429. Alternatively: Decanoyl-[acp] + NADP+ <=> trans-Dec-2-enoyl-[acp] + NADPH + H+ (R04962, EC 1.3.1.10). Catalysed by enoyl-[acyl-carrier protein] reductase I: Alvin_1429.
17) Decanoyl-[acp] + Malonyl-[acyl-carrier protein] => 3-Oxododecanoyl-[acp]. Decanoyl-[acp] + Malonyl-[acyl-carrier protein] <=> 3-Oxododecanoyl-[acp] + CO2 + Acyl-carrier protein (R04963, EC 2.3.1.179). Catalysed by 3-oxoacyl-[acyl-carrier-protein] synthase II: Alvin_1889.
18) 3-Oxododecanoyl-[acp] => (3R)-3-Hydroxydodecanoyl-[acyl-carrier protein]. (3R)-3-Hydroxydodecanoyl-[acyl-carrier protein] + NADP+ <=> 3-Oxododecanoyl-[acp] + NADPH + H+ (R04964, EC 1.1.1.100). Catalysed by 3-oxoacyl-[acyl-carrier protein] reductase: Alvin_1558, Alvin_1559, Alvin_1891.
19) (3R)-3-Hydroxydodecanoyl-[acyl-carrier protein] => trans-Dodec-2-enoyl-[acp]. (3R)-3-Hydroxydodecanoyl-[acyl-carrier protein] <=> trans-Dodec-2-enoyl-[acp] + H2O (R04965, EC 4.2.1.59). Catalysed by 3-hydroxyacyl-[acyl-carrier protein] dehydratase / trans-2-decenoyl-[acyl-carrier protein] isomerase: Alvin_1216; 3-hydroxyacyl-[acyl-carrier-protein] dehydratase: Alvin_2055.
20) trans-Dodec-2-enoyl-[acp] => Dodecanoyl-[acyl-carrier protein]. Dodecanoyl-[acyl-carrier protein] + NAD+ <=> trans-Dodec-2-enoyl-[acp] + NADH + H+ (R04724, EC 1.3.1.9). Catalysed by enoyl-[acyl-carrier protein] reductase I: Alvin_1429. Alternatively: Dodecanoyl-[acyl-carrier protein] + NADP+ <=> trans-Dodec-2-enoyl-[acp] + NADPH + H+ (R04725, EC 1.3.1.10). Catalysed by enoyl-[acyl-carrier protein] reductase I: Alvin_1429.
21) Dodecanoyl-[acyl-carrier protein] + Malonyl-[acyl-carrier protein] => 3-Oxotetradecanoyl-[acp]. Dodecanoyl-[acyl-carrier protein] + Malonyl-[acyl-carrier protein] <=> 3-Oxotetradecanoyl-[acp] + CO2 + Acyl-carrier protein (R04726, EC 2.3.1.179). Catalysed by 3-oxoacyl-[acyl-carrier-protein] synthase II: Alvin_1889.
22) 3-Oxotetradecanoyl-[acp] => (3R)-3-Hydroxytetradecanoyl-[acyl-carrier protein]. (3R)-3-Hydroxytetradecanoyl-[acyl-carrier protein] + NADP+ <=> 3-Oxotetradecanoyl-[acp] + NADPH + H+ (R04566, EC 1.1.1.100). Catalysed by 3-oxoacyl-[acyl-carrier protein] reductase: Alvin_1558, Alvin_1559, Alvin_1891.
23) (3R)-3-Hydroxytetradecanoyl-[acyl-carrier protein] => trans-Tetradec-2-enoyl-[acp]. (3R)-3-Hydroxytetradecanoyl-[acyl-carrier protein] <=> trans-Tetradec-2-enoyl-[acp] + H2O (R04568, EC 4.2.1.59). Catalysed by 3-hydroxyacyl-[acyl-carrier protein] dehydratase / trans-2-decenoyl-[acyl-carrier protein] isomerase: Alvin_1216; 3-hydroxyacyl-[acyl-carrier-protein] dehydratase: Alvin_2055.
24) trans-Tetradec-2-enoyl-[acp] => Tetradecanoyl-[acp]. Tetradecanoyl-[acp] + NAD+ <=> trans-Tetradec-2-enoyl-[acp] + NADH + H+ (R04966, EC 1.3.1.9). Catalysed by enoyl-[acyl-carrier protein] reductase I: Alvin_1429. Alternatively: Tetradecanoyl-[acp] + NADP+ <=> trans-Tetradec-2-enoyl-[acp] + NADPH + H+ (R04967, EC 1.3.1.10). Catalysed by enoyl-[acyl-carrier protein] reductase I: Alvin_1429.
25) Tetradecanoyl-[acp] + Malonyl-[acyl-carrier protein] => 3-Oxohexadecanoyl-[acp]. Tetradecanoyl-[acp] + Malonyl-[acyl-carrier protein] <=> 3-Oxohexadecanoyl-[acp] + CO2 + Acyl-carrier protein (R04968, EC 2.3.1.179). Catalysed by 3-oxoacyl-[acyl-carrier-protein] synthase II: Alvin_1889.
26) 3-Oxohexadecanoyl-[acp] => (3R)-3-Hydroxypalmitoyl-[acyl-carrier protein]. (3R)-3-Hydroxypalmitoyl-[acyl-carrier protein] + NADP+ <=> 3-Oxohexadecanoyl-[acp] + NADPH + H+ (R04543, EC 1.1.1.100). Catalysed by 3-oxoacyl-[acyl-carrier protein] reductase: Alvin_1558, Alvin_1559, Alvin_1891.
27) (3R)-3-Hydroxypalmitoyl-[acyl-carrier protein] => trans-Hexadec-2-enoyl-[acp]. (3R)-3-Hydroxypalmitoyl-[acyl-carrier protein] <=> trans-Hexadec-2-enoyl-[acp] + H2O (R04544, EC 4.2.1.59). Catalysed by 3-hydroxyacyl-[acyl-carrier protein] dehydratase / trans-2-decenoyl-[acyl-carrier protein] isomerase: Alvin_1216; 3-hydroxyacyl-[acyl-carrier-protein] dehydratase: Alvin_2055.
28) trans-Hexadec-2-enoyl-[acp] => Hexadecanoyl-[acp]. Hexadecanoyl-[acp] + NAD+ <=> trans-Hexadec-2-enoyl-[acp] + NADH + H+ (R04969, EC 1.3.1.9). Catalysed by enoyl-[acyl-carrier protein] reductase I: Alvin_1429. Alternatively: Hexadecanoyl-[acp] + NADP+ <=> trans-Hexadec-2-enoyl-[acp] + NADPH + H+ (R04970, EC 1.3.1.10). Catalysed by enoyl-[acyl-carrier protein] reductase I: Alvin_1429.

Reaction sequence 2 (genes listed for only part of it)
1) Acetyl-CoA => Malonyl-CoA. ATP + Acetyl-CoA + HCO3- <=> ADP + Orthophosphate + Malonyl-CoA (R00742, EC 6.4.1.2). Catalysed by acetyl-CoA carboxylase, biotin carboxylase subunit: Alvin_1906; acetyl-CoA carboxylase carboxyl transferase subunit alpha: Alvin_0693; acetyl-CoA carboxylase carboxyl transferase subunit beta: Alvin_1599; acetyl-CoA carboxylase biotin carboxyl carrier protein: Alvin_1907.
2) Malonyl-CoA => Malonyl-[acyl-carrier protein]. Malonyl-CoA + Acyl-carrier protein <=> CoA + Malonyl-[acyl-carrier protein] (R01626, EC 2.3.1.39). Catalysed by [acyl-carrier-protein] S-malonyltransferase: Alvin_1892.
3) From the substrate of step 1: Acetyl-CoA => Acetyl-[acyl-carrier protein]. Reaction R01624. No gene is listed for this step.
4) Acetyl-[acyl-carrier protein] + Malonyl-[acyl-carrier protein] => Acetoacetyl-[acp]. Reaction R04355 (Alvin_1889), as in step 1 of reaction sequence 1.
Alternative to steps 3-4: Acetyl-CoA + Malonyl-[acyl-carrier protein] => Acetoacetyl-[acp]. Acetyl-CoA + Malonyl-[acyl-carrier protein] <=> Acetoacetyl-[acp] + CoA + CO2 (R10707, EC 2.3.1.180). Catalysed by 3-oxoacyl-[acyl-carrier-protein] synthase III: Alvin_1893.

Further reactions
3-Oxohexanoyl-CoA <=> Butanoyl-CoA + Acetyl-CoA. Acetyl-CoA + Butanoyl-CoA <=> CoA + 3-Oxohexanoyl-CoA (R01177, EC 2.3.1.9). Catalysed by acetyl-CoA C-acetyltransferase: Alvin_0063.
Acetoacetyl-CoA <=> Acetyl-CoA. 2 Acetyl-CoA <=> CoA + Acetoacetyl-CoA (R00238, EC 2.3.1.9). Catalysed by acetyl-CoA C-acetyltransferase: Alvin_0063.
Hexadecanoic acid => Palmitoyl-CoA. ATP + Hexadecanoic acid + CoA <=> AMP + Palmitoyl-CoA + Diphosphate (R01280, EC 6.2.1.3). Catalysed by long-chain-fatty-acid---CoA ligase: Alvin_1414, Alvin_1854.
Hexadecanoyl-[acp] => 3-Oxostearoyl-[acp]. Hexadecanoyl-[acp] + Malonyl-[acyl-carrier protein] <=> 3-Oxostearoyl-[acp] + Acyl-carrier protein + CO2 (R07762, EC 2.3.1.179). Catalysed by 3-oxoacyl-[acyl-carrier-protein] synthase II: Alvin_1889.
3-Oxostearoyl-[acp] => (3R)-3-Hydroxyoctadecanoyl-[acyl-carrier protein]. 3-Oxostearoyl-[acp] + NADPH + H+ <=> (3R)-3-Hydroxyoctadecanoyl-[acyl-carrier protein] + NADP+ (R07763, EC 1.1.1.100). Catalysed by 3-oxoacyl-[acyl-carrier protein] reductase: Alvin_1558, Alvin_1559, Alvin_1891.
(3R)-3-Hydroxyoctadecanoyl-[acyl-carrier protein] => (2E)-Octadecenoyl-[acp]. (3R)-3-Hydroxyoctadecanoyl-[acyl-carrier protein] <=> (2E)-Octadecenoyl-[acp] + H2O (R07764, EC 2.3.1.-, 4.2.1.-). Catalysed by 3-hydroxyacyl-[acyl-carrier-protein] dehydratase: Alvin_2055.
(2E)-Octadecenoyl-[acp] => Octadecanoyl-[acyl-carrier protein]. (2E)-Octadecenoyl-[acp] + NADH + H+ <=> Octadecanoyl-[acyl-carrier protein] + NAD+ (R07765, EC 1.3.1.9). Catalysed by enoyl-[acyl-carrier protein] reductase I: Alvin_1429.
Links Stearoyl-CoA and Oleoyl-CoA. Stearoyl-CoA + 2 Ferrocytochrome b5 + Oxygen + 2 H+ <=> Oleoyl-CoA + 2 Ferricytochrome b5 + 2 H2O (R02222, EC 1.14.19.1). Catalysed by stearoyl-CoA desaturase (Delta-9 desaturase): Alvin_0922.

The pathway described above: Fatty acid metabolism - Allochromatium vinosum
KEGG pathway alv01212
Class: Pathway map

Modules complete in this genome
beta-Oxidation, acyl-CoA synthesis (M00086)
Fatty acid biosynthesis, initiation (M00082)
Fatty acid biosynthesis, elongation (M00083)
